Glycine and Serine Metabolism in Streptococcus gordonii str. Challis substr. CH1
Subsystem of Streptococcus gordonii str. Challis substr. CH1 (cgj-tang/MAMBO_MCMC_run), a genome-scale metabolic model of Streptococcus gordonii str. Challis substr. CH1. It holds 3 reactions and 3 genes.
The model file names no subsystems; reactions are grouped by the subsystem or pathway that their identifiers have in BiGG, VMH, KEGG or MetaCyc, so a group may be only a fragment of its pathway.

reaction | equation | compartment | EC | gene rule | PMID
GLYCK2: glycerate kinase | ATP + D-glycerate => D-Glycerate 2-phosphate + ADP + H+ | cytosol | 2.7.1.31 | g.1638.peg.2029 | -
PSP_L: phosphoserine phosphatase (L-serine) | H2O + O-Phospho-L-serine => phosphate + L-serine | cytosol | 3.1.3.3 | 467705.8.peg.1387 | -
GHMT2r: glycine hydroxymethyltransferase, reversible | L-serine + 5,6,7,8-Tetrahydrofolate <=> Glycine + H2O + 5,10-Methylenetetrahydrofolate | cytosol | 2.1.2.1 | 467705.8.peg.1114 | -

Genes: 467705.8.peg.1114, g.1638.peg.2029, 467705.8.peg.1387